One subsystem of Listeria monocytogenes ATCC 19117 (complicatedZ/CGP), a genome-scale metabolic model of Listeria monocytogenes ATCC 19117: 16 reactions and 17 genes.

1. ATP phosphoribosyltransferase, EC 2.4.2.17
   ATP + 5-Phospho-alpha-D-ribose 1-diphosphate -> Diphosphate + 1-(5-Phosphoribosyl)-ATP  (cytosol)
   Genes: 882095.3.606_1.peg or 882095.3.607_2.peg

2. phosphoribosyl-ATP pyrophosphatase, EC 3.6.1.31
   H2O + 1-(5-Phosphoribosyl)-ATP -> H+ + Diphosphate + 1-(5-Phosphoribosyl)-AMP  (cytosol)
   Genes: 882095.3.599_4.peg

3. phosphoribosyl-AMP cyclohydrolase, EC 3.5.4.19
   H2O + 1-(5-Phosphoribosyl)-AMP -> 1-(5-Phosphoribosyl)-5-[(5-phosphoribosylamino)methylideneamino]imidazole-4-carboxamide  (cytosol)
   Genes: 882095.3.600_5.peg

4. 1-(5-phosphoribosyl)-5-[(5-phosphoribosylamino)methylideneamino)imidazole-4-carboxamide isomerase, EC 5.3.1.16
   1-(5-Phosphoribosyl)-5-[(5-phosphoribosylamino)methylideneamino]imidazole-4-carboxamide <-> 5-[(5-phospho-1-deoxyribulos-1-ylamino)methylideneamino]-1-(5-phosphoribosyl)imidazole-4-carboxamide  (cytosol)
   Genes: 882095.3.602_6.peg

5. Imidazole-glycerol-3-phosphate synthase, EC 2.4.2.-
   L-glutamine + 5-[(5-phospho-1-deoxyribulos-1-ylamino)methylideneamino]-1-(5-phosphoribosyl)imidazole-4-carboxamide -> 5-Amino-1-(5-Phospho-D-ribosyl)imidazole-4-carboxamide + D-erythro-1-(Imidazol-4-yl)glycerol 3-phosphate + L-glutamate + H+  (cytosol)
   Genes: 882095.3.603_7.peg

6. imidazoleglycerol-phosphate dehydratase, EC 4.2.1.19
   D-erythro-1-(Imidazol-4-yl)glycerol 3-phosphate -> H2O + 3-(Imidazol-4-yl)-2-oxopropyl phosphate  (cytosol)
   Genes: 882095.3.604_8.peg

7. Histidinol-phosphate aminotransferase (EC 2.6.1.9)
   2-Oxoglutarate + L-Histidinol phosphate <-> L-glutamate + 3-(Imidazol-4-yl)-2-oxopropyl phosphate  (cytosol)
   Genes: 882095.3.1948_9.peg

8. formimidoylglutamase, EC 3.5.3.8
   N-Formimidoyl-L-glutamate + H2O + H+ -> Formamide + L-glutamate  (cytosol)
   Genes: ATE45_RS11470

9. histidinol-phosphatase, EC 3.1.3.15
   H2O + L-Histidinol phosphate -> L-Histidinol + phosphate  (cytosol)
   Genes: 882095.3.608_11.peg

10. histidinol dehydrogenase, EC 1.1.1.23
   H2O + L-Histidinol + 2 NAD+ -> 3 H+ + L-histidine + 2 NADH  (cytosol)
   Genes: 882095.3.605_15.peg

11. Histidase, EC 4.3.1.3
   L-histidine -> Ammonium + Urocanate  (cytosol)
   Genes: WP_003724714.1

12. L-histidinol:NAD+ oxidoreductase
   L-Histidinol + NAD+ <-> H+ + L-Histidinal + NADH  (cytosol)
   Genes: (ATE45_RS05485 or WP_003725469.1) or (ATE45_RS05485 or WP_003725469.1)

13. L-histidinal:NAD+ oxidoreductase
   H2O + L-Histidinal + NAD+ -> 2 H+ + L-histidine + NADH  (cytosol)
   Genes: (WP_003725469.1 or ATE45_RS05485) or (WP_003725469.1 or ATE45_RS05485)

14. Imidazole Acetaldeyde Dehydrogenase, EC 1.2.1.3
   H2O + imidazole-4-acetaldehyde + NAD+ -> 2 H+ + imidazol-4-ylacetate + NADH  (cytosol)
   Genes: WP_003724705.1

15. iad[c] amidohydrolase, EC 3.5.1.4
   H2O + Indole-3-acetamide -> indole-3-acetate + Ammonium  (cytosol)
   Genes: ATE45_RS04025

16. N-Formyl-L-aspartate amidohydrolase
   H2O + N-Formyl-L-aspartate <-> L-aspartate + Formate  (cytosol)
   Genes: ATE45_RS00975

Subsystem: Histidine metabolism